One subsystem of Post-synaptic neuron GSMM (SchroederLabWSU/ecMMU1868-TPS), a genome-scale metabolic model of Mus musculus: 66 reactions and 31 genes.

- ATP + L-Fucose + 6.09803 prot_A0A1D5RMI1 → ADP + L-Fucose 1-Phosphate + H+ in the cytoplasm. Fucokinase (EC 2.7.1.52), encoded by Fcsk. MetaNetX MNXR143107.
- L-Fucose 1-Phosphate + GTP + H+ + 5.04336 prot_G5E8F4 → Guanosine-5'-Diphosphate-L-Fucose + Diphosphate in the cytoplasm. Fucose-1-phosphate guanylyltransferase (EC 2.7.7.30), encoded by Fpgt. Rhea 13549, 13550; KEGG R01951; MetaNetX MNXR139952.
- Guanosine-5'-Diphosphate-L-Fucose + Diphosphate + 5.04336 prot_G5E8F4 → L-Fucose 1-Phosphate + GTP + H+ in the cytoplasm. Fucose-1-phosphate guanylyltransferase (reversible) (EC 2.7.7.30), encoded by Fpgt. Rhea 13549, 13550; KEGG R01951; MetaNetX MNXR139952.
- L-Fucose 1-Phosphate + GTP + H+ + 160720 prot_Q5GIG6 → Guanosine-5'-Diphosphate-L-Fucose + Diphosphate in the cytoplasm. Fucose-1-phosphate guanylyltransferase (EC 2.7.7.30), encoded by Tnni3k. Rhea 13549, 13550; KEGG R01951; MetaNetX MNXR139952.
- Guanosine-5'-Diphosphate-L-Fucose + Diphosphate + 160720 prot_Q5GIG6 → L-Fucose 1-Phosphate + GTP + H+ in the cytoplasm. Fucose-1-phosphate guanylyltransferase (reversible) (EC 2.7.7.30), encoded by Tnni3k. Rhea 13549, 13550; KEGG R01951; MetaNetX MNXR139952.
- GTP + H+ + D-Mannose 1-Phosphate + 698.425 prot_A0A087WPV7 → Guanosine-Diphosphate-Alpha-D-Mannose + Diphosphate in the cytoplasm. Mannose 1 phosphate guanylyltransferase (EC 2.7.7.13), encoded by Gmppa. Rhea 15229, 15230; KEGG R00885; MetaNetX MNXR101375.
- Guanosine-Diphosphate-Alpha-D-Mannose + 0.155481 prot_J3QMC6 → Guanosine-5'-Diphosphate-4-Dehydro-6-Deoxy-Alpha-D-Mannose + H2O in the cytoplasm. GDP-D-mannose dehydratase (EC 4.2.1.47), encoded by Gmds. Rhea 23820, 23821; KEGG R00888; MetaNetX MNXR100377.
- Guanosine-5'-Diphosphate-4-Dehydro-6-Deoxy-Alpha-D-Mannose + H+ + NADPH + 13.2881 prot_P23591 → Guanosine-5'-Diphosphate-L-Fucose + NADP+ in the cytoplasm. GDP-L-fucose synthase (EC 1.1.1.271), encoded by Gfus. Rhea 18885, 18886; KEGG R05692; MetaNetX MNXR100108.
- GTP + H+ + D-Mannose 1-Phosphate + 0.0566006 prot_Q8BTZ7 → Guanosine-Diphosphate-Alpha-D-Mannose + Diphosphate in the cytoplasm. Mannose 1 phosphate guanylyltransferase (EC 2.7.7.13), encoded by Gmppb. Rhea 15229, 15230; KEGG R00885; MetaNetX MNXR101375.
- ATP + D-Mannose + 18.1358 prot_B4YB29 → ADP + H+ + D-Mannose 6-Phosphate in the cytoplasm. Hexokinase (D-mannose:ATP) (EC 2.7.1.1, 2.7.1.7), encoded by Hk1. Rhea 11028, 11029; KEGG R01326; MetaNetX MNXR95795.
- D-Mannose 6-Phosphate + 0.000158445 prot_F6Q3K8 → D-Fructose 6-Phosphate in the cytoplasm. Mannose-6-phosphate isomerase (EC 5.3.1.8), encoded by Mpi. KEGG R01819; MetaNetX MNXR101382.
- D-Fructose 6-Phosphate + 0.0264638 prot_F6Q3K8 → D-Mannose 6-Phosphate in the cytoplasm. Mannose-6-phosphate isomerase (reversible) (EC 5.3.1.8), encoded by Mpi. KEGG R01819; MetaNetX MNXR101382.
- D-Mannose 6-Phosphate + 1.60934 prot_A0A2R8W6J8 → D-Mannose 1-Phosphate in the cytoplasm. Phosphomannomutase (reversible) (EC 5.4.2.8), encoded by Pmm1. Rhea 11140, 11141; KEGG R01818; MetaNetX MNXR101729.
- GDP + H+ + D-Mannose 1-Phosphate + 550.523 prot_A0A087WPV7 → Guanosine-Diphosphate-Alpha-D-Mannose + Orthophosphate in the cytoplasm. Mannose-1-phosphate guanylyltransferase (GDP) (EC 2.7.7.22), encoded by Gmppa. Rhea 12905, 12906; KEGG R00883; MetaNetX MNXR101376.
- GDP + H+ + D-Mannose 1-Phosphate + 0.0566006 prot_Q8BTZ7 → Guanosine-Diphosphate-Alpha-D-Mannose + Orthophosphate in the cytoplasm. Mannose-1-phosphate guanylyltransferase (GDP) (EC 2.7.7.22), encoded by Gmppb. Rhea 12905, 12906; KEGG R00883; MetaNetX MNXR101376.
- D-Mannose 1-Phosphate + 1.60934 prot_A0A2R8W6J8 → D-Mannose 6-Phosphate in the cytoplasm. Phosphomannomutase (EC 5.4.2.8), encoded by Pmm1. Rhea 11140, 11141; KEGG R01818; MetaNetX MNXR101729.
- D-Mannose 6-Phosphate + 2.18363 prot_A2CEK3 → D-Mannose 1-Phosphate in the cytoplasm. Phosphomannomutase (reversible) (EC 5.4.2.8), encoded by Pgm2. Rhea 11140, 11141; KEGG R01818; MetaNetX MNXR101729.
- D-Mannose 1-Phosphate + 1.92241 prot_A2CEK3 → D-Mannose 6-Phosphate in the cytoplasm. Phosphomannomutase (EC 5.4.2.8), encoded by Pgm2. Rhea 11140, 11141; KEGG R01818; MetaNetX MNXR101729.
- D-Mannose 6-Phosphate + 1.74602 prot_Q545N8 → D-Mannose 1-Phosphate in the cytoplasm. Phosphomannomutase (reversible) (EC 5.4.2.8), encoded by Pmm2. Rhea 11140, 11141; KEGG R01818; MetaNetX MNXR101729.
- D-Mannose 1-Phosphate + 1.74602 prot_Q545N8 → D-Mannose 6-Phosphate in the cytoplasm. Phosphomannomutase (EC 5.4.2.8), encoded by Pmm2. Rhea 11140, 11141; KEGG R01818; MetaNetX MNXR101729.
- ATP + D-Fructose 6-Phosphate + 0.114843 prot_Q8BX50 → ADP + Beta-D-Fructofuranose 2,6-Bisphosphate + H+ in the cytoplasm. 6 phosphofructo 2 kinase (EC 2.7.1.105), encoded by Pfkfb4. Rhea 15653, 15654; KEGG R02732; MetaNetX MNXR102508.
- Beta-D-Fructofuranose 2,6-Bisphosphate + H2O + 0.223131 prot_P35846 → D-Fructose 6-Phosphate + Orthophosphate in the cytoplasm. Fructose 2 6 bisphosphate 2 phosphatase (EC 3.1.3.46), encoded by Fbp1. Rhea 17289, 17290; KEGG R02731; MetaNetX MNXR99466.
- ATP + D-Fructose 6-Phosphate + 7.2313 prot_A2AFM8 → ADP + Beta-D-Fructofuranose 2,6-Bisphosphate + H+ in the cytoplasm. 6 phosphofructo 2 kinase (EC 2.7.1.105), encoded by Pfkfb1. Rhea 15653, 15654; KEGG R02732; MetaNetX MNXR102508.
- Beta-D-Fructofuranose 2,6-Bisphosphate + H2O + 13.6167 prot_Q8BX50 → D-Fructose 6-Phosphate + Orthophosphate in the cytoplasm. Fructose 2 6 bisphosphate 2 phosphatase (EC 3.1.3.46), encoded by Pfkfb4. Rhea 17289, 17290; KEGG R02731; MetaNetX MNXR99466.
- ATP + D-Fructose 6-Phosphate + 0.063695 prot_Q3UU45 → ADP + Beta-D-Fructofuranose 2,6-Bisphosphate + H+ in the cytoplasm. 6 phosphofructo 2 kinase (EC 2.7.1.105), encoded by Pfkfb3. Rhea 15653, 15654; KEGG R02732; MetaNetX MNXR102508.
- Beta-D-Fructofuranose 2,6-Bisphosphate + H2O + 7.19482 prot_A2AFM8 → D-Fructose 6-Phosphate + Orthophosphate in the cytoplasm. Fructose 2 6 bisphosphate 2 phosphatase (EC 3.1.3.46), encoded by Pfkfb1. Rhea 17289, 17290; KEGG R02731; MetaNetX MNXR99466.
- ATP + D-Fructose 6-Phosphate + 0.322594 prot_A0A087WRG0 → ADP + Beta-D-Fructofuranose 2,6-Bisphosphate + H+ in the cytoplasm. 6 phosphofructo 2 kinase (EC 2.7.1.105), encoded by Pfkfb2. Rhea 15653, 15654; KEGG R02732; MetaNetX MNXR102508.
- Beta-D-Fructofuranose 2,6-Bisphosphate + H2O + 7.5522 prot_Q3UU45 → D-Fructose 6-Phosphate + Orthophosphate in the cytoplasm. Fructose 2 6 bisphosphate 2 phosphatase (EC 3.1.3.46), encoded by Pfkfb3. Rhea 17289, 17290; KEGG R02731; MetaNetX MNXR99466.
- D-Fructose 6-Phosphate + 1.58074 prot_P12382 + Uridine-5'-TrIphosphate → D-Fructose 1,6-Bisphosphate + H+ + Uridine Diphosphate in the cytoplasm. UTP:D-fructose-6-phosphate 1-phosphotransferase EC:2.7.1.11, encoded by Pfkl. MetaNetX MNXR105312.
- Beta-D-Fructofuranose 2,6-Bisphosphate + H2O + 38.2494 prot_A0A087WRG0 → D-Fructose 6-Phosphate + Orthophosphate in the cytoplasm. Fructose 2 6 bisphosphate 2 phosphatase (EC 3.1.3.46), encoded by Pfkfb2. Rhea 17289, 17290; KEGG R02731; MetaNetX MNXR99466.
- Beta-D-Fructofuranose 2,6-Bisphosphate + H2O + 0.82203 prot_Q05685 → D-Fructose 6-Phosphate + Orthophosphate in the cytoplasm. Fructose 2 6 bisphosphate 2 phosphatase (EC 3.1.3.46), encoded by Fbp2. Rhea 17289, 17290; KEGG R02731; MetaNetX MNXR99466.
- ATP + D-Mannose + 0.00271084 prot_Q6LE83 → ADP + H+ + D-Mannose 6-Phosphate in the cytoplasm. Hexokinase (D-mannose:ATP) (EC 2.7.1.1, 2.7.1.7), encoded by Gck. Rhea 11028, 11029; KEGG R01326; MetaNetX MNXR95795.
- ATP + D-Mannose + 0.00170162 prot_E9Q9M6 → ADP + H+ + D-Mannose 6-Phosphate in the cytoplasm. Hexokinase (D-mannose:ATP) (EC 2.7.1.1, 2.7.1.7), encoded by Hk2. Rhea 11028, 11029; KEGG R01326; MetaNetX MNXR95795.
- ATP + D-Mannose + 0.0120294 prot_D3Z2E4 → ADP + H+ + D-Mannose 6-Phosphate in the cytoplasm. Hexokinase (D-mannose:ATP) (EC 2.7.1.1, 2.7.1.7), encoded by Hk3. Rhea 11028, 11029; KEGG R01326; MetaNetX MNXR95795.
- ATP + D-Mannose + 2.34754 prot_Q91W97 → ADP + H+ + D-Mannose 6-Phosphate in the cytoplasm. Hexokinase (D-mannose:ATP) (EC 2.7.1.1, 2.7.1.7), encoded by Hkdc1. Rhea 11028, 11029; KEGG R01326; MetaNetX MNXR95795.
- Iinosine-5'-Triphosphate + D-Mannose + 18.1358 prot_B4YB29 → H+ + Inosine-5'-Diphosphate + D-Mannose 6-Phosphate in the cytoplasm. Glycolysis / Glyconeogenesis EC:2.7.1.1, encoded by Hk1. KEGG R01327; MetaNetX MNXR105328.
- Iinosine-5'-Triphosphate + D-Mannose + 0.00170162 prot_E9Q9M6 → H+ + Inosine-5'-Diphosphate + D-Mannose 6-Phosphate in the cytoplasm. Glycolysis / Glyconeogenesis EC:2.7.1.1, encoded by Hk2. KEGG R01327; MetaNetX MNXR105328.
- Iinosine-5'-Triphosphate + D-Mannose + 0.0120294 prot_D3Z2E4 → H+ + Inosine-5'-Diphosphate + D-Mannose 6-Phosphate in the cytoplasm. Glycolysis / Glyconeogenesis EC:2.7.1.1, encoded by Hk3. KEGG R01327; MetaNetX MNXR105328.
- Deoxyadenosine Triphosphate + D-Mannose + 18.1358 prot_B4YB29 → Deoxyadenosine Diphosphate + H+ + D-Mannose 6-Phosphate in the cytoplasm. Glycolysis / Glyconeogenesis EC:2.7.1.1, encoded by Hk1. KEGG R01330; MetaNetX MNXR105329.
- Deoxyadenosine Triphosphate + D-Mannose + 0.00170162 prot_E9Q9M6 → Deoxyadenosine Diphosphate + H+ + D-Mannose 6-Phosphate in the cytoplasm. Glycolysis / Glyconeogenesis EC:2.7.1.1, encoded by Hk2. KEGG R01330; MetaNetX MNXR105329.
- Deoxyadenosine Triphosphate + D-Mannose + 0.0114455 prot_D3Z2E4 → Deoxyadenosine Diphosphate + H+ + D-Mannose 6-Phosphate in the cytoplasm. Glycolysis / Glyconeogenesis EC:2.7.1.1, encoded by Hk3. KEGG R01330; MetaNetX MNXR105329.
- D-Fructose 1-Phosphate + 2.0614 prot_A6ZI44 → Dihydroxyacetone Phosphate + D-Glyceraldehyde in the cytoplasm. D Fructose 1 phosphate D glyceraldehyde 3 phosphate lyase (EC 4.1.2.13), encoded by Aldoa. Rhea 30851, 30852; KEGG R02568; MetaNetX MNXR99460.
- Dihydroxyacetone Phosphate + D-Glyceraldehyde + 6266.67 prot_A6ZI44 → D-Fructose 1-Phosphate in the cytoplasm. D Fructose 1 phosphate D glyceraldehyde 3 phosphate lyase (reversible) (EC 4.1.2.13), encoded by Aldoa. Rhea 30851, 30852; KEGG R02568; MetaNetX MNXR99460.
- D-Fructose 1-Phosphate + 1.8056 prot_Q3TJ66 → Dihydroxyacetone Phosphate + D-Glyceraldehyde in the cytoplasm. D Fructose 1 phosphate D glyceraldehyde 3 phosphate lyase (EC 4.1.2.13), encoded by Aldob. Rhea 30851, 30852; KEGG R02568; MetaNetX MNXR99460.
- Dihydroxyacetone Phosphate + D-Glyceraldehyde + 5489.03 prot_Q3TJ66 → D-Fructose 1-Phosphate in the cytoplasm. D Fructose 1 phosphate D glyceraldehyde 3 phosphate lyase (reversible) (EC 4.1.2.13), encoded by Aldob. Rhea 30851, 30852; KEGG R02568; MetaNetX MNXR99460.
- D-Fructose 1-Phosphate + 1.79984 prot_P05063 → Dihydroxyacetone Phosphate + D-Glyceraldehyde in the cytoplasm. D Fructose 1 phosphate D glyceraldehyde 3 phosphate lyase (EC 4.1.2.13), encoded by Aldoc. Rhea 30851, 30852; KEGG R02568; MetaNetX MNXR99460.
- Dihydroxyacetone Phosphate + D-Glyceraldehyde + 5471.53 prot_P05063 → D-Fructose 1-Phosphate in the cytoplasm. D Fructose 1 phosphate D glyceraldehyde 3 phosphate lyase (reversible) (EC 4.1.2.13), encoded by Aldoc. Rhea 30851, 30852; KEGG R02568; MetaNetX MNXR99460.
- ATP + D-Glyceraldehyde + 0.910841 prot_standard → ADP + Glyceraldehyde 3-Phosphate + H+ in the cytoplasm. Triokinase (EC 2.7.1.28), no gene assigned. Rhea 13941, 13942; KEGG R01059; MetaNetX MNXR104940.
- ATP + D-Fructose + 0.00271084 prot_Q6LE83 → ADP + D-Fructose 6-Phosphate + H+ in the cytoplasm. Hexokinase (D-fructose:ATP) (EC 2.7.1.1, 2.7.1.4), encoded by Gck. KEGG R00867; MetaNetX MNXR100614.
- ATP + D-Fructose + 35.5864 prot_B4YB29 → ADP + D-Fructose 6-Phosphate + H+ in the cytoplasm. Hexokinase (D-fructose:ATP) (EC 2.7.1.1, 2.7.1.4), encoded by Hk1. KEGG R00867; MetaNetX MNXR100614.
- ATP + D-Fructose + 0.00508517 prot_D3Z2E4 → ADP + D-Fructose 6-Phosphate + H+ in the cytoplasm. Hexokinase (D-fructose:ATP) (EC 2.7.1.1, 2.7.1.4), encoded by Hk3. KEGG R00867; MetaNetX MNXR100614.
- ATP + D-Fructose + 0.000696546 prot_E9Q9M6 → ADP + D-Fructose 6-Phosphate + H+ in the cytoplasm. Hexokinase (D-fructose:ATP) (EC 2.7.1.1, 2.7.1.4), encoded by Hk2. KEGG R00867; MetaNetX MNXR100614.
- ATP + D-Fructose + 7.69791 prot_Q91W97 → ADP + D-Fructose 6-Phosphate + H+ in the cytoplasm. Hexokinase (D-fructose:ATP) (EC 2.7.1.1, 2.7.1.4), encoded by Hkdc1. KEGG R00867; MetaNetX MNXR100614.
- ATP + D-Fructose + 1.31337 prot_Q9CPP1 → ADP + D-Fructose 1-Phosphate + H+ in the cytoplasm. Ketohexokinase (EC 2.7.1.3), encoded by Khk. Rhea 18145, 18146; KEGG R00866; MetaNetX MNXR100936.
- NAD+ + 0.910841 prot_standard + D-Sorbitol → D-Glucose + H+ + NADH in the cytoplasm. Aldehyde Reductase (EC 1.1.1.21), no gene assigned. MetaNetX MNXR103511.
- D-Glucose + H+ + NADH + 0.910841 prot_standard → NAD+ + D-Sorbitol in the cytoplasm. Aldehyde Reductase (reversible) (EC 1.1.1.21), no gene assigned. MetaNetX MNXR103511.
- NAD+ + 0.0209975 prot_Q64442 + D-Sorbitol → D-Fructose + H+ + NADH in the cytoplasm. D sorbitol dehydrogenase  D fructose producing (EC 1.1.1.14, 1.1.1.15), encoded by Sord. Rhea 33031, 33032; KEGG R00875; MetaNetX MNXR104283.
- D-Fructose + Iinosine-5'-Triphosphate + 35.5864 prot_B4YB29 → D-Fructose 6-Phosphate + H+ + Inosine-5'-Diphosphate in the cytoplasm. Glycolysis / Glyconeogenesis EC:2.7.1.1, encoded by Hk1. MetaNetX MNXR105326.
- D-Fructose + Iinosine-5'-Triphosphate + 0.000696546 prot_E9Q9M6 → D-Fructose 6-Phosphate + H+ + Inosine-5'-Diphosphate in the cytoplasm. Glycolysis / Glyconeogenesis EC:2.7.1.1, encoded by Hk2. MetaNetX MNXR105326.
- D-Fructose + Iinosine-5'-Triphosphate + 0.00508517 prot_D3Z2E4 → D-Fructose 6-Phosphate + H+ + Inosine-5'-Diphosphate in the cytoplasm. Glycolysis / Glyconeogenesis EC:2.7.1.1, encoded by Hk3. MetaNetX MNXR105326.
- Deoxyadenosine Triphosphate + D-Fructose + 35.5864 prot_B4YB29 → Deoxyadenosine Diphosphate + D-Fructose 6-Phosphate + H+ in the cytoplasm. Glycolysis / Glyconeogenesis EC:2.7.1.1, encoded by Hk1. MetaNetX MNXR105327.
- Deoxyadenosine Triphosphate + D-Fructose + 0.000696546 prot_E9Q9M6 → Deoxyadenosine Diphosphate + D-Fructose 6-Phosphate + H+ in the cytoplasm. Glycolysis / Glyconeogenesis EC:2.7.1.1, encoded by Hk2. MetaNetX MNXR105327.
- Deoxyadenosine Triphosphate + D-Fructose + 0.00508517 prot_D3Z2E4 → Deoxyadenosine Diphosphate + D-Fructose 6-Phosphate + H+ in the cytoplasm. Glycolysis / Glyconeogenesis EC:2.7.1.1, encoded by Hk3. MetaNetX MNXR105327.
- D-Glucose + H+ + NADPH + 7.83465 prot_Q8CG76 → NADP+ + D-Sorbitol in the cytoplasm. D sorbitol reductase (EC 1.1.1.19, 1.1.1.2, 1.1.1.21, 1.1.1.72), encoded by Akr7a5. MetaNetX MNXR104286.
- D-Glucose + H+ + NADPH + 0.379509 prot_Q3UJW9 → NADP+ + D-Sorbitol in the cytoplasm. D sorbitol reductase (EC 1.1.1.19, 1.1.1.2, 1.1.1.21, 1.1.1.72), encoded by Akr1a1. MetaNetX MNXR104286.
- D-Glucose + H+ + NADPH + 0.0787743 prot_P45376 → NADP+ + D-Sorbitol in the cytoplasm. D sorbitol reductase (EC 1.1.1.19, 1.1.1.2, 1.1.1.21, 1.1.1.72), encoded by Akr1b1. MetaNetX MNXR104286.

Subsystem: Fructose and mannose metabolism